Starch and sucrose metabolism in Limosilactobacillus secaliphilus
Subsystem of Lactobacillus secaliphilus strain DSM 17896 (Tjmoutinho/Lactobacillus), a genome-scale metabolic model of Limosilactobacillus secaliphilus. It holds 9 reactions and 15 genes.
The model file names no subsystems; reactions are grouped by the subsystem or pathway that their identifiers have in BiGG, VMH, KEGG or MetaCyc, so a group may be only a fragment of its pathway.

reaction | equation | compartment | EC | gene rule | PMID
rxn00022_c: maltose glucohydrolase | H2O + Maltose → 2 D-Glucose | cytosol | 3.2.1.20 | 396268_._3_._peg_._1475 or 396268_._3_._peg_._869 or 396268_._3_._peg_._930 | -
rxn01966_c: alpha,alpha-Trehalose:orthophosphate beta-D-glucosyltransferase | Phosphate + TRHL ⇌ D-Glucose + beta-D-Glucose 1-phosphate | cytosol | 2.4.1.64 | 396268_._3_._peg_._1368 | -
rxn01132_c: Maltose:phosphate 1-beta-D-glucosyltransferase | Phosphate + Maltose ⇌ D-Glucose + beta-D-Glucose 1-phosphate | cytosol | 2.4.1.8 | 396268_._3_._peg_._1368 | -
rxn06094_c: Dextrin 6-alpha-D-glucanohydrolase | H2O + Starch ⇌ D-Glucose + Amylose | cytosol | 3.2.1.33 | 396268_._3_._peg_._1089 or 396268_._3_._peg_._267 or 396268_._3_._peg_._547 or 396268_._3_._peg_._548 or 396268_._3_._peg_._7 | -
rxn00007_c: alpha,alpha-Trehalose glucohydrolase | H2O + TRHL ⇌ 2 D-Glucose | cytosol | 3.2.1.28 | 396268_._3_._peg_._1097 or 396268_._3_._peg_._928 | -
rxn01967_c: beta-D-Glucose 1-phosphate 1,6-phosphomutase | beta-D-Glucose 1-phosphate ⇌ beta-D-Glucose 6-phosphate | cytosol | 5.4.2.6 | 396268_._3_._peg_._1367 or 396268_._3_._peg_._1367 | -
rxn00020_c: cellobiose glucohydrolase | H2O + CELB → 2 beta-D-Glucose | cytosol | 3.2.1.21 | 396268_._3_._peg_._1225 or 396268_._3_._peg_._530 | -
rxn00222_c: cellobiose glucohydrolase | H2O + CELB → 2 D-Glucose | cytosol | 3.2.1.21, 3.2.1.74 | 396268_._3_._peg_._1225 or 396268_._3_._peg_._530 | -
rxn00577_c: sucrose:phosphate alpha-D-glucosyltransferase | Phosphate + Sucrose ⇌ D-Fructose + Glucose-1-phosphate | cytosol | 2.4.1.7 | 396268_._3_._peg_._992 | -

Genes: 396268_._3_._peg_._1475, 396268_._3_._peg_._869, 396268_._3_._peg_._930, 396268_._3_._peg_._1368, 396268_._3_._peg_._1225, 396268_._3_._peg_._530, 396268_._3_._peg_._1367, 396268_._3_._peg_._1089, 396268_._3_._peg_._267, 396268_._3_._peg_._547, 396268_._3_._peg_._548, 396268_._3_._peg_._7, 396268_._3_._peg_._1097, 396268_._3_._peg_._928, 396268_._3_._peg_._992